One subsystem of 1496.3073.PATRIC.KEGGprot.bhi (csbl/cdifficile_diet_interactions), a genome-scale metabolic model of an organism or community that the file does not name: 7 reactions and 16 genes.
The model file names no subsystems; reactions are grouped by the subsystem or pathway that their identifiers have in BiGG, VMH, KEGG or MetaCyc, so a group may be only a fragment of its pathway.
Gene identifiers with a prefix, such as cdf:CD630_24250, appear to be sequence matches in KEGG and can belong to other species.

1. Butanoyl-Coa:Phosphate Butanoyltransferase, EC 2.3.1.19
   Phosphate + Butyryl-CoA <=> Butanoylphosphate + CoA  (cytosol)
   Genes: cdf:CD630_24250 or cdf:CD630_07150 or cdf:CD630_01120 or ddf:DEFDS_1240 or cni:Calni_0776

2. Atp:Butanoate 1-Phosphotransferase, EC 2.7.2.7
   ATP + Butyrate <=> Butanoylphosphate + ADP  (cytosol)
   Genes: cdf:CD630_24260 or cdf:CD630_23790 or cdf:CD630_01130

3. Succinate-Semialdehyde:Nadp+ Oxidoreductase (Coa-Acylating), EC 1.2.1.76
   NADPH + H+ + Succinyl-CoA <=> NADP + CoA + 4-Oxobutanoate  (cytosol)
   Genes: cdf:CD630_23420

4. 4-Hydroxybutanoate:NAD+ oxidoreductase, EC 1.1.1.61, 1.2.1.16
   NADH + H+ + 4-Oxobutanoate <=> NAD + 4-Hydroxybutanoate  (cytosol)
   Genes: cdc:CD196_2181

5. RXN-8889, EC 2.8.3.-
   4-Hydroxybutanoate + Acetyl-CoA <=> 4-Hydroxybutyryl-CoA + Acetate  (cytosol)
   Genes: ctyk:CTK_C07660 or med:MELS_0437 or cdf:CD630_23390

6. Butanoyl-CoA:acetate CoA-transferase, EC 2.8.3.8
   Butyryl-CoA + Acetate <=> Butyrate + Acetyl-CoA  (cytosol)
   Genes: cdf:CD630_26780 or cdc:CD196_2518

7. Vinylacetyl-CoA delta3-delta2-isomerase, EC 5.3.3.3
   3-Butenoyl-CoA <=> Crotonyl-CoA  (cytosol)
   Genes: cdf:CD630_23410

Genes: cdf:CD630_26780, cdc:CD196_2518, cdf:CD630_24260, cdf:CD630_23790, cdf:CD630_01130, ctyk:CTK_C07660, med:MELS_0437, cdf:CD630_23390, cdf:CD630_24250, cdf:CD630_07150, cdf:CD630_01120, ddf:DEFDS_1240, cni:Calni_0776, cdc:CD196_2181, cdf:CD630_23420, cdf:CD630_23410

Subsystem: Butanoate metabolism